One subsystem of bin_19 (msysbio/microbetag), a genome-scale metabolic model of an organism or community that the file does not name: 10 reactions and 9 genes.
The model file names no subsystems; reactions are grouped by the subsystem or pathway that their identifiers have in BiGG, VMH, KEGG or MetaCyc, so a group may be only a fragment of its pathway.

1. Glucose 6-phosphate dehydrogenase, EC 1.1.1.363, 1.1.1.49
   D-Glucose 6-phosphate + Nicotinamide adenine dinucleotide phosphate ⇌ 6-phospho-D-glucono-1,5-lactone + H+ + Nicotinamide adenine dinucleotide phosphate - reduced  (cytosol)
   Rhea 15841, 15842; KEGG R00835; MetaNetX MNXR99907

2. 6-phosphogluconolactonase, EC 3.1.1.31
   6-phospho-D-glucono-1,5-lactone + H2O → 6-Phospho-D-gluconate + H+  (cytosol)
   Genes: c_000000004617_56089_56937__
   Rhea 12556, 12557; KEGG R02035; MetaNetX MNXR102539

3. 6-phosphogluconate dehydratase, EC 4.2.1.12
   6-Phospho-D-gluconate → 2-Dehydro-3-deoxy-D-gluconate 6-phosphate + H2O  (cytosol)
   Genes: c_000000000008_445542_447020__
   Rhea 17277, 17278; KEGG R02036; MetaNetX MNXR97898

4. 2-dehydro-3-deoxy-phosphogluconate aldolase, EC 4.1.2.14, 4.1.2.55
   2-Dehydro-3-deoxy-D-gluconate 6-phosphate → Glyceraldehyde 3-phosphate + Pyruvate  (cytosol)
   Genes: c_000000000321_104423_105094__
   Rhea 17089, 17090; KEGG R05605; MetaNetX MNXR97897

5. Transketolase, EC 2.2.1.1
   Alpha-D-Ribose 5-phosphate + D-Xylulose 5-phosphate ⇌ Glyceraldehyde 3-phosphate + Sedoheptulose 7-phosphate  (cytosol)
   Genes: c_000000000045_67069_68028__ or c_000000000045_68057_68890__ or (c_000000000045_67069_68028__ and c_000000000045_68057_68890__)
   MetaNetX MNXR104868

6. Transketolase, EC 2.2.1.1
   D-Erythrose 4-phosphate + D-Xylulose 5-phosphate ⇌ D-Fructose 6-phosphate + Glyceraldehyde 3-phosphate  (cytosol)
   Genes: c_000000000045_67069_68028__ or c_000000000045_68057_68890__ or (c_000000000045_67069_68028__ and c_000000000045_68057_68890__)
   Rhea 27626, 27627; KEGG R01830; MetaNetX MNXR104869

7. Phosphofructokinase (s7p), EC 2.7.1.11
   ATP + Sedoheptulose 7-phosphate → ADP + H+ + Sedoheptulose 1,7-bisphosphate  (cytosol)
   Genes: c_000000000627_12215_13432__
   Rhea 31443, 31444; KEGG R01843; MetaNetX MNXR102510

8. Sedoheptulose 1,7-bisphosphate D-glyceraldehyde-3-phosphate-lyase, EC 4.1.2.13
   Sedoheptulose 1,7-bisphosphate ⇌ Dihydroxyacetone phosphate + D-Erythrose 4-phosphate  (cytosol)
   Genes: c_000000000045_224795_225829__
   Rhea 30167, 30168; KEGG R01829; MetaNetX MNXR99461

9. Ribose-5-phosphate isomerase, EC 5.3.1.6
   Alpha-D-Ribose 5-phosphate ⇌ D-Ribulose 5-phosphate  (cytosol)
   Genes: c_000000002570_38225_39178__
   MetaNetX MNXR104084

10. Ribulose 5-phosphate 3-epimerase, EC 5.1.3.1
   D-Ribulose 5-phosphate ⇌ D-Xylulose 5-phosphate  (cytosol)
   Genes: c_000000000003_359080_359829__
   Rhea 13677, 13678; KEGG R01529; MetaNetX MNXR104083

Subsystem: Pentose phosphate pathway